Lactobacillus reuteri I5007 (Tjmoutinho/Lactobacillus): Valine, leucine and isoleucine degradation
Organism: Limosilactobacillus reuteri I5007
6 reactions and 2 genes.
The model file names no subsystems; reactions are grouped by the subsystem or pathway that their identifiers have in BiGG, VMH, KEGG or MetaCyc, so a group may be only a fragment of its pathway.

reaction | equation | compartment | EC | gene rule | PMID
rxn02933_c: (2S,3S)-3-hydroxy-2-methylbutanoyl-CoA:NAD+ oxidoreductase | NAD + 2-methyl-3-hydroxy-butyryl-CoA ⇌ NADH + H+ + 2-Methylacetoacetyl-CoA | cytosol | 1.1.1.178, 1.1.1.35 | 1340495_._3_._peg_._1859 or 1340495_._3_._peg_._1859 | -
rxn00676_c: acetyl-CoA:propanoyl-CoA 2-C-acetyltransferase | Acetyl-CoA + Propionyl-CoA ⇌ CoA + 2-Methylacetoacetyl-CoA | cytosol | 2.3.1.16, 2.3.1.9 | 1340495_._3_._peg_._60 | -
rxn01504_c: (S)-3-Hydroxy-3-methylglutaryl-CoA hydro-lyase (trans-3-methylglutaconyl-CoA-forming) | HMG-CoA → H2O + 3-Methylglutaconyl-CoA | cytosol | 4.2.1.18 | - | -
rxn02889_c: 3-Methylcrotonoyl-CoA:carbon-dioxide ligase (ADP-forming) | ADP + Phosphate + H+ + 3-Methylglutaconyl-CoA → ATP + H2CO3 + Dimethylacryloyl-CoA | cytosol | 6.4.1.4 | - | -
rxn02934_c: (2S,3S)-3-Hydroxy-2-methylbutanoyl-CoA hydro-liase | 2-methyl-3-hydroxy-butyryl-CoA → H2O + Tiglyl-CoA | cytosol | 4.2.1.17 | - | -
rxn01575_c: L-Isoleucine:2-oxoglutarate aminotransferase | 2-Oxoglutarate + L-Isoleucine → L-Glutamate + 3MOP | cytosol | 2.6.1.42 | - | -